One subsystem of AGORA 1.03 Staphylococcus hominis subsp. hominis C80, a genome-scale metabolic model of Staphylococcus hominis subsp. hominis C80: 9 reactions and 10 genes.

reaction | equation | compartment | EC | gene rule | PMID
Alanine dehydrogenase (EC 1.4.1.1) | L-alanine + Water + Nicotinamide adenine dinucleotide <=> proton + Nicotinamide adenine dinucleotide - reduced + Ammonium + pyruvate | cytosol | - | g.1455.peg.956 | -
Alanine Racemase | L-alanine <=> D-alanine | cytosol | 5.1.1.1 | 435837.3.peg.860 | -
D-alanine--D-alanine ligase (EC 6.3.2.4) | 2 D-alanine + ATP => ADP + D-Alanyl-D-alanine + proton + hydrogenphosphate | cytosol | - | unknown gene | -
N-Acetyl-L-Aspartate Amidohydrolase | N-acetyl-L-aspartate(2-) + Water => acetate + L-aspartate(1-) | cytosol | 3.5.1.14, 3.5.1.15 | g.1455.peg.2192 | -
argininosuccinate synthase, reversible | L-aspartate(1-) + ATP + L-citrulline <=> AMP + N(omega)-(L-Arginino)succinate + proton + Diphosphate | cytosol | - | 435837.3.peg.1883 | -
Argininosuccinate Lyase | N(omega)-(L-Arginino)succinate <=> L-argininium(1+) + Fumarate | cytosol | 4.3.2.1 | 435837.3.peg.1884 | -
L-aspartase | L-aspartate(1-) => Fumarate + Ammonium | cytosol | 4.3.1.1 | 435837.3.peg.1502 or 435837.3.peg.1563 | -
Aspartate Transaminase | 2-Oxoglutarate + L-aspartate(1-) <=> L-glutamate(1-) + Oxaloacetate | cytosol | 2.6.1.1 | 435837.3.peg.196 or 435837.3.peg.902 | -
L-Asparagine Amidohydrolase / Cyanoamino Acid Metabolism / Nitrogen Metabolism Ec:3.5.1.1 Ec:3.5.1.38 | L-asparagine + Water => L-aspartate(1-) + Ammonium | cytosol | - | 435837.3.peg.1428 | -

Genes: g.1455.peg.956, 435837.3.peg.860, 435837.3.peg.1884, 435837.3.peg.1883, 435837.3.peg.1502, 435837.3.peg.1563, 435837.3.peg.196, 435837.3.peg.902, g.1455.peg.2192, 435837.3.peg.1428

Subsystem: Alanine and aspartate metabolism